# De Novo Triacylglycerol Biosynthesis TG(18:1(11Z)/18:1(11Z)/18:1(11Z)) (SMP0090118, PW091138)

Organism: Rattus norvegicus
Category: Metabolic

## Description
A triglyceride (TG, triacylglycerol, TAG, or triacylglyceride) is an ester derived from glycerol and three fatty acids. Triglycerides are the main constituents of body fat in humans and other animals, as well as vegetable fat. They are also present in the blood to enable the bidirectional transference of adipose fat and blood glucose from the liver, and are a major component of human skin oils (Wikipedia). De novo biosynthesis of triglycerides is also known as the phosphatidic acid pathway, and it is mainly associated with the liver and adipose tissue. All membrane-localized enzymes are coloured dark green in the image. First, dihydroxyacetone phosphate (or glycerone phosphate) from glycolysis is used by the cytosolic enzyme glycerol-3-phosphate dehydrogenase [NAD(+)] to synthesize sn-glycerol 3-phosphate. Second, the mitochondrial outer membrane enzyme glycerol-3-phosphate acyltransferase esterifies an acyl-group to the sn-1 position of sn-glycerol 3-phosphate to form 1-acyl-sn-glycerol 3-phosphate (lysophosphatidic acid or LPA). The next three steps are localized to the endoplasmic reticulum membrane. The enzyme 1-acyl-sn-glycerol-3-phosphate acyltransferase converts LPA into phosphatidic acid (1,2-diacyl-sn-glycerol 3-phosphate) by esterifying an acyl-group to the sn-2 position of the glycerol backbone. Next, magnesium-dependent phosphatidate phosphatase catalyzes the conversion of phosphatidic acid into diacylglycerol. Last, the enzyme diacylglycerol O-acyltransferase synthesizes triacylglycerol from diacylglycerol and a fatty acyl-CoA.

## Proteins
Glycerol-3-phosphate dehydrogenase [NAD(+)] (Gpd1l, D3ZAP9); Glycerol-3-phosphate acyltransferase 2, mitochondrial (Gpat2, D3ZI76); 1-acylglycerol-3-phosphate O-acyltransferase 1; Lipin 2; Diacylglycerol O-acyltransferase 1 (Dgat1, Q9ERM3)

## Metabolites
Coenzyme A; DG(18:1(11Z)/18:1(11Z)/0:0); Dihydroxyacetone phosphate; Glycerol 3-phosphate; Hydrogen Ion; LPA(18:1(11Z)/0:0); NAD; NADH; PA(18:1(11Z)/18:1(11Z)); Phosphate; TG(18:1(11Z)/18:1(11Z)/18:1(11Z)); Water; cis-Vaccenoyl-CoA

## Reactions
1. NADH + Dihydroxyacetone phosphate + Hydrogen Ion => NAD + Glycerol 3-phosphate; catalyst: Glycerol-3-phosphate dehydrogenase [NAD(+)], cytoplasmic (Gpd1l)
2. Glycerol 3-phosphate + cis-Vaccenoyl-CoA => Coenzyme A + LPA(18:1(11Z)/0:0); catalyst: Glycerol-3-phosphate acyltransferase 2, mitochondrial (Gpat2)
3. Transport: LPA(18:1(11Z)/0:0) [Mitochondrial Outer Membrane] => LPA(18:1(11Z)/0:0) [Endoplasmic Reticulum Membrane]
4. LPA(18:1(11Z)/0:0) + cis-Vaccenoyl-CoA => Coenzyme A + PA(18:1(11Z)/18:1(11Z)); catalyst: 1-acylglycerol-3-phosphate O-acyltransferase 1
5. Water + PA(18:1(11Z)/18:1(11Z)) => Phosphate + DG(18:1(11Z)/18:1(11Z)/0:0); catalyst: Lipin 2
6. DG(18:1(11Z)/18:1(11Z)/0:0) + cis-Vaccenoyl-CoA => Coenzyme A + TG(18:1(11Z)/18:1(11Z)/18:1(11Z)); catalyst: Diacylglycerol O-acyltransferase (Dgat1)

## Linked pathways
Glycolysis via Dihydroxyacetone phosphate